# Nitrogen cycle - Mycolicibacter heraklionensis
KEGG pathway mher01310
Organism: Mycolicibacter heraklionensis (Prokaryotes > Bacteria > Actinomycetota > Mycolicibacter)
Derived from the reference map by orthology, which does not show that the pathway is active here.
Class: Pathway map

Dissimilatory nitrate reduction, nitrate => ammonia (module M00530, complete in this genome)
1) Nitrate => Nitrite. Nitrite + Acceptor + H2O <=> Nitrate + Reduced acceptor (R00798, EC 1.7.99.-). Catalysed by nitrate reductase / nitrite oxidoreductase, alpha subunit: K3U94_06365; nitrate reductase / nitrite oxidoreductase, beta subunit: narH (K3U94_06370); nitrate reductase gamma subunit: narI (K3U94_06380). Alternatively: Nitrate + Hydroquinone <=> Nitrite + Quinone + H2O (R09497, EC 1.7.5.1). Catalysed by nitrate reductase / nitrite oxidoreductase, alpha subunit: K3U94_06365; nitrate reductase / nitrite oxidoreductase, beta subunit: narH; nitrate reductase gamma subunit: narI.
2) Nitrite => Ammonia. Ammonia + 3 NAD+ + 2 H2O <=> Nitrite + 3 NADH + 3 H+ (R00787, EC 1.7.1.15). Catalysed by nitrite reductase (NADH) large subunit: nirB (K3U94_01350); nitrite reductase (NADH) small subunit: nirD (K3U94_01355).

Denitrification, nitrate => nitrogen (module M00529, partly present)
1) Nitrate => Nitrite. Reaction R00798 (K3U94_06365, narH, narI), as in step 1 of module M00530.
2) Nitrite => Nitric oxide. Nitric oxide + H2O + Ferricytochrome c <=> Nitrite + Ferrocytochrome c + H+ (R00783, EC 1.7.2.1). Catalysed by nitrite reductase (NO-forming): K3U94_07745. Alternatively: Nitric oxide + H2O + Oxidized azurin <=> Nitrite + Reduced azurin + H+ (R00785, EC 1.7.2.1). Catalysed by nitrite reductase (NO-forming): K3U94_07745.
3) Nitric oxide => Nitrous oxide. 2 Nitric oxide + 2 Ferrocytochrome c + 2 H+ <=> Nitrous oxide + 2 Ferricytochrome c + H2O (R00294, EC 1.7.2.5). Catalysed by nitric oxide reductase subunit B: K3U94_16905.
4) Nitrous oxide => Nitrogen. Reaction R02804. No gene is listed for this step.

Modules complete in this genome
- Dissimilatory nitrate reduction, nitrate => ammonia (M00530)
